One subsystem of ModelinRefCondition_lipidAds_c (bgoli/cbmpy-dev), a genome-scale metabolic model of an organism or community that the file does not name: 14 reactions.
The model file names no subsystems; reactions are grouped by the subsystem or pathway that their identifiers have in BiGG, VMH, KEGG or MetaCyc, so a group may be only a fragment of its pathway.

1. 3-isopropylmalate dehydrogenase reversible, EC 1.1.1.85
   Nicotinamide adenine dinucleotide + 3-Carboxy-2-hydroxy-4-methylpentanoate → H+ + Nicotinamide adenine dinucleotide - reduced + 3-Carboxy-4-methyl-2-oxopentanoate  (cytosol)

2. 2-Oxo-4-methyl-3-carboxypentanoate decarboxylation, EC 1.1.1.85
   H+ + 3-Carboxy-4-methyl-2-oxopentanoate → CO2 + 4-Methyl-2-oxopentanoate  (cytosol)

3. leucine transaminase (irreversible), EC 2.6.1.42, 2.6.1.6, 2.6.1.67
   L-Glutamate + 4-Methyl-2-oxopentanoate → 2-Oxoglutarate + L-Leucine  (cytosol)

4. valine transaminase, EC 2.6.1.42, 2.6.1.6
   2-Oxoglutarate + L-Valine ⇌ L-Glutamate + 3-Methyl-2-oxobutanoate  (cytosol)

5. 2-isopropylmalate synthase, EC 2.3.3.13
   H2O + Acetyl-CoA + 3-Methyl-2-oxobutanoate → H+ + Coenzyme A + 3-Carboxy-3-hydroxy-4-methylpentanoate  (cytosol)

6. 2-isopropylmalate hydratase, EC 4.2.1.33
   H2O + 2-Isopropylmaleate ⇌ 3-Carboxy-3-hydroxy-4-methylpentanoate  (cytosol)

7. leucine transaminase, EC 2.6.1.42, 2.6.1.6, 2.6.1.67
   2-Oxoglutarate + L-Leucine ⇌ L-Glutamate + 4-Methyl-2-oxopentanoate  (cytosol)

8. isoleucine transaminase, EC 2.6.1.42
   2-Oxoglutarate + L-Isoleucine ⇌ L-Glutamate + (S)-3-Methyl-2-oxopentanoate  (cytosol)

9. Dihydroxy-acid dehydratase (2,3-dihydroxy-3-methylpentanoate), EC 4.2.1.9
   (R)-2,3-Dihydroxy-3-methylpentanoate → H2O + (S)-3-Methyl-2-oxopentanoate  (cytosol)

10. acetolactate synthase, EC 2.2.1.6
   H+ + 2 Pyruvate → CO2 + (S)-2-Acetolactate  (cytosol)

11. L-threonine deaminase, EC 4.3.1.19
   L-Threonine → Ammonium + 2-Oxobutanoate  (cytosol)

12. 2-aceto-2-hydroxybutanoate synthase, EC 2.2.1.6
   H+ + Pyruvate + 2-Oxobutanoate → CO2 + (S)-2-Aceto-2-hydroxybutanoate  (cytosol)

13. 3-isopropylmalate dehydratase, EC 4.2.1.33
   3-Carboxy-2-hydroxy-4-methylpentanoate ⇌ H2O + 2-Isopropylmaleate  (cytosol)

14. dihydroxy-acid dehydratase (2,3-dihydroxy-3-methylbutanoate), EC 4.2.1.9
   (R)-2,3-Dihydroxy-3-methylbutanoate → H2O + 3-Methyl-2-oxobutanoate  (cytosol)

Subsystem: Valine, leucine, and isoleucine metabolism